One subsystem of YT_bin_37_pep (JianfengLiu1/Biohydrogen_GEMs_iMeta), a genome-scale metabolic model of an organism or community that the file does not name: 19 reactions and 26 genes.
The model file names no subsystems; reactions are grouped by the subsystem or pathway that their identifiers have in BiGG, VMH, KEGG or MetaCyc, so a group may be only a fragment of its pathway.

1. Enolase, EC 4.2.1.11
   D-Glycerate 2-phosphate <-> H2O + Phosphoenolpyruvate  (cytosol)
   Genes: YT_bin_37_GM001265

2. Glucose 6 phosphate isomerase, EC 5.3.1.9
   Beta D glucose 6 phosphate <-> D-Fructose 6-phosphate  (cytosol)

3. Fructose 6-phosphate aldolase, EC 4.1.2
   D-Fructose 6-phosphate <-> Dihydroxyacetone + Glyceraldehyde 3-phosphate  (cytosol)

4. Fructose-bisphosphate aldolase, EC 4.1.2.13
   D-Fructose 1,6-bisphosphate <-> Dihydroxyacetone phosphate + Glyceraldehyde 3-phosphate  (cytosol)
   Genes: YT_bin_37_GM000099 or YT_bin_37_GM000196 or YT_bin_37_GM001464

5. Triose-phosphate isomerase, EC 5.3.1.1
   Dihydroxyacetone phosphate <-> Glyceraldehyde 3-phosphate  (cytosol)
   Genes: YT_bin_37_GM001321 or YT_bin_37_GM001322

6. Glyceraldehyde-3-phosphate dehydrogenase, EC 1.2.1.12, 1.2.1.59
   Glyceraldehyde 3-phosphate + NAD+ + Phosphate <-> 3-Phospho-D-glyceroyl phosphate + H+ + NADH  (cytosol)
   Genes: YT_bin_37_GM000840

7. Phosphoglycerate kinase, EC 2.7.2.3
   3-Phospho-D-glycerate + ATP <-> 3-Phospho-D-glyceroyl phosphate + ADP  (cytosol)
   Genes: YT_bin_37_GM000090 or YT_bin_37_GM001321

8. Phosphofructokinase, EC 2.7.1.11
   ATP + D-Fructose 6-phosphate -> ADP + D-Fructose 1,6-bisphosphate + H+  (cytosol)
   Genes: YT_bin_37_GM000180 or YT_bin_37_GM000408 or YT_bin_37_GM000850

9. Glucose-6-phosphate isomerase, EC 5.3.1.9
   D-Glucose 6-phosphate <-> D-Fructose 6-phosphate  (cytosol)
   Genes: YT_bin_37_GM000612

10. Aldose 1-epimerase (glucose)
   D-Glucose (glc__bD_c) <-> D-Glucose (glc__D_c)  (cytosol)
   Genes: YT_bin_37_GM000233

11. Hexokinase (D-glucose:ATP), EC 2.7.1.1, 2.7.1.2
   ATP + D-Glucose -> ADP + D-Glucose 6-phosphate + H+  (cytosol)
   Genes: YT_bin_37_GM000723

12. Glycine-cleavage complex, EC 1.8.1.4
   Dihydrolipolprotein H2S2X + NAD+ -> H+ + Lipoylprotein S2X + NADH  (cytosol)
   Genes: YT_bin_37_GM000179 or (YT_bin_37_GM000179 and YT_bin_37_GM000613 and YT_bin_37_GM000614 and YT_bin_37_GM000615)

13. Glucose-1-phosphate adenylyltransferase, EC 2.7.7.27
   ATP + D-Glucose 1-phosphate + H+ -> ADPglucose + Diphosphate  (cytosol)
   Genes: YT_bin_37_GM001474 or YT_bin_37_GM001475

14. Glucokinase/hexokinase (glc-A)
   ATP + Alpha D-glucose -> ADP + Alpha-D-glucose 6 phosphate + H+  (cytosol)
   Genes: YT_bin_37_GM000723

15. Phosphoglucomutase, EC 5.4.2.2, 5.4.2.5
   D-Glucose 1-phosphate <-> Alpha-D-glucose 6 phosphate  (cytosol)
   Genes: YT_bin_37_GM000589

16. Pyruvate dehydrogenase, EC 1.2.1.51, 1.2.4.1, 1.8.1.4, 2.3.1.12
   CoA + NAD+ + Pyruvate -> Acetyl-CoA + CO2 + NADH  (cytosol)
   Genes: YT_bin_37_GM000179 or YT_bin_37_GM000828

17. Phosphoenolpyruvate carboxykinase (GTP), EC 4.1.1.32
   GTP + Oxaloacetate -> CO2 + GDP + Phosphoenolpyruvate  (cytosol)
   Genes: YT_bin_37_GM001337

18. Phosphoglycerate mutase, EC 5.4.2.1, 5.4.2.11, 5.4.2.12
   D-Glycerate 2-phosphate <-> 3-Phospho-D-glycerate  (cytosol)
   Genes: YT_bin_37_GM001323

19. Pyruvate-ferredoxin oxidoreductase, EC 1.2.7.1, 1.2.7.11
   CoA + 2 Oxidized ferredoxin + Pyruvate -> Acetyl-CoA + CO2 + 2 Reduced ferredoxin + H+  (cytosol)
   Genes: YT_bin_37_GM000271 and YT_bin_37_GM000787

Genes: YT_bin_37_GM001265, YT_bin_37_GM000099, YT_bin_37_GM000196, YT_bin_37_GM001464, YT_bin_37_GM000233, YT_bin_37_GM000840, YT_bin_37_GM000179, YT_bin_37_GM000613, YT_bin_37_GM000614, YT_bin_37_GM000615, YT_bin_37_GM001474, YT_bin_37_GM001475, YT_bin_37_GM000723, YT_bin_37_GM000828, YT_bin_37_GM001337, YT_bin_37_GM000180, YT_bin_37_GM000408, YT_bin_37_GM000850, YT_bin_37_GM000589, YT_bin_37_GM000612, YT_bin_37_GM000090, YT_bin_37_GM001321, YT_bin_37_GM001323, YT_bin_37_GM000271, YT_bin_37_GM000787, YT_bin_37_GM001322

Subsystem: Glycolysis / Gluconeogenesis